One subsystem of NparisiiERTm1 (maureencarey/paradigm), a genome-scale metabolic model of an organism or community that the file does not name: 10 reactions and 2 genes.
The model file names no subsystems; reactions are grouped by the subsystem or pathway that their identifiers have in BiGG, VMH, KEGG or MetaCyc, so a group may be only a fragment of its pathway.

1. Fatty acid  CoA ligase  Iso C140
   ATP + CoA + Fatty acid (Iso-C14:0) -> AMP + Iso C140 CoA + Diphosphate  (cytoplasm)
   Genes: NEPG_02049-t26_1-p1
   MetaNetX MNXR99146

2. Fatty acid  CoA ligase  anteiso C150
   ATP + CoA + Fatty acid (Anteiso-C15:0) -> AMP + Anteiso C150 CoA + Diphosphate  (cytoplasm)
   Genes: NEPG_02049-t26_1-p1
   MetaNetX MNXR99152

3. Fatty acid  CoA ligase  Iso C160
   ATP + CoA + Fatty acid (iso-C16:0) -> AMP + Iso C160 CoA + Diphosphate  (cytoplasm)
   Genes: NEPG_02049-t26_1-p1
   MetaNetX MNXR99154

4. Fatty acid  CoA ligase  Iso C170
   ATP + CoA + Fatty acid (Iso-C17:0) -> AMP + Iso C170 CoA + Diphosphate  (cytoplasm)
   Genes: NEPG_02049-t26_1-p1
   MetaNetX MNXR99160

5. Fatty acid  CoA ligase  anteiso C170
   ATP + CoA + Fatty acid (Anteiso-C17:0) -> AMP + Anteiso C170 CoA + Diphosphate  (cytoplasm)
   Genes: NEPG_02049-t26_1-p1
   MetaNetX MNXR99161

6. Phosphatidate cytidylyltransferase
   0.01 1 2 diacyl sn glycerol 3 phosphate + CTP + H+ -> 0.01 CDPdiacylglycerol B subtilis + Diphosphate  (cytoplasm)
   Genes: NEPG_00119-t26_1-p1
   MetaNetX MNXR143280

7. Fatty acid  CoA ligase  anteiso C171
   ATP + CoA + Fatty acid (Anteiso-C17:1) -> AMP + Anteiso C171 CoA + Diphosphate  (cytoplasm)
   Genes: NEPG_02049-t26_1-p1
   MetaNetX MNXR99163

8. Fatty acid  CoA ligase  Iso C161
   ATP + CoA + Fatty acid (Iso-C16:1) -> AMP + Iso C161 CoA + Diphosphate  (cytoplasm)
   Genes: NEPG_02049-t26_1-p1
   MetaNetX MNXR99157

9. Fatty acid  CoA ligase  Iso C150
   ATP + CoA + Fatty acid (Iso-C15:0) -> AMP + Iso C150 CoA + Diphosphate  (cytoplasm)
   Genes: NEPG_02049-t26_1-p1
   MetaNetX MNXR99151

10. Fatty acid  CoA ligase  Iso C171
   ATP + CoA + Fatty acid (Iso-C17:1) -> AMP + Iso C171 CoA + Diphosphate  (cytoplasm)
   Genes: NEPG_02049-t26_1-p1
   MetaNetX MNXR99162

Subsystem: Lipids